One subsystem of blankName (saracardoso/Metabolic_Models), a genome-scale metabolic model of Homo sapiens: 25 reactions and 19 genes.

1. MAR00010, EC 3.1.1.23
   1-acylglycerol-VLDL pool + H2O => glycerol + fatty acid-VLDL pool  (cytosol)
   Genes: MGLL or ABHD12 or ABHD6

2. MAR00011
   0.5 fatty acid-chylomicron pool + 0.5 fatty acid-VLDL pool => fatty acid-uptake pool  (extracellular) Closed in the default model.

3. MAR00012
   fatty acid-uptake pool => 0.0001 (10Z)-heptadecenoic acid + 0.0001 (11Z,14Z)-eicosadienoic acid + 0.0001 (11Z,14Z,17Z)-eicosatrienoic acid + 0.0001 (13Z)-eicosenoic acid + 0.0001 (13Z)-octadecenoic acid + 0.0001 (13Z,16Z)-docosadienoic acid + 0.0001 (4Z,7Z,10Z,13Z,16Z)-DPA + 0.0001 (6Z,9Z)-octadecadienoic acid + 0.0001 (6Z,9Z,12Z,15Z,18Z)-TPA + 0.0001 (6Z,9Z,12Z,15Z,18Z,21Z)-THA + 0.0001 (7Z)-octadecenoic acid + 0.0001 (7Z)-tetradecenoic acid + 0.0001 (9E)-tetradecenoic acid + 0.0001 (9Z,12Z,15Z,18Z)-TTA + 0.0001 (9Z,12Z,15Z,18Z,21Z)-TPA + 0.0001 10,13,16,19-docosatetraenoic acid + 0.0001 10,13,16-docosatriynoic acid + 0.0001 12,15,18,21-tetracosatetraenoic acid + 0.0001 13,16,19-docosatrienoic acid + 0.0001 7-palmitoleic acid + 0.0001 8,11-eicosadienoic acid + 0.0001 9-eicosenoic acid + 0.0001 9-heptadecylenic acid + 0.0001 adrenic acid + 0.0082 arachidonate + 0.0001 behenic acid + 0.0001 cerotic acid + 0.0001 cis-cetoleic acid + 0.0001 cis-erucic acid + 0.0001 cis-gondoic acid + 0.0001 cis-vaccenic acid + 0.0041 DHA + 0.002 dihomo-gamma-linolenate + 0.0001 DPA + 0.0001 eicosanoate + 0.0001 elaidate + 0.001 EPA + 0.0001 gamma-linolenate + 0.0001 henicosanoic acid + 0.0001 lauric acid + 0.0001 lignocerate + 0.1535 linoleate + 0.0092 linolenate + 0.0001 margaric acid + 0.0001 mead acid + 0.0338 myristic acid + 0.0001 nervonic acid + 0.0001 nonadecylic acid + 0.3837 oleate + 0.0001 omega-3-arachidonic acid + 0.3015 palmitate + 0.0522 palmitolate + 0.0001 pentadecylic acid + 0.0001 physeteric acid + 0.046 stearate + 0.0001 stearidonic acid + 0.0001 tricosanoic acid + 0.0001 tridecylic acid + 0.0001 ximenic acid  (extracellular) Closed in the default model.

4. MAR00013, EC 3.1.1.34
   HDL => 20 cholesterol + 160 cholesterol-ester pool + HDL remnant  (extracellular)
   Genes: LPL Closed in the default model.

5. MAR00014, EC 3.1.1.34
   LDL => 680 cholesterol + 1515 cholesterol-ester pool + LDL remnant  (extracellular)
   Genes: LPL Closed in the default model.

6. MAR00477
   2 bile-PC pool + PC-LD pool + PE-LD pool => phospholipids extracellular pool  (extracellular) Closed in the default model.

7. MAR01185
   4(R)-hydroxy-dodec-(6Z)-enoate + CoA => (2E)-dodecenoyl-CoA + H+ + O2  (mitochondria)

8. MAR01227
   4(S)-hydroxy-dodec-(6Z)-enoate + CoA => (2E)-dodecenoyl-CoA + H+ + O2  (mitochondria)

9. MAR05233
   HDL remnant => 2 apoA1 + 30 H+ + 90 PC-LD pool + 25 PE-LD pool + 30 PS-LD pool + 75 SM pool  (lysosome) Closed in the default model.

10. MAR05234
   2 apoA1 + 20 cholesterol + 160 cholesterol-ester pool + 30 H+ + 90 PC-LD pool + 25 PE-LD pool + 30 PS-LD pool + 75 SM pool => HDL  (endoplasmic reticulum) Closed in the default model.

11. MAR05238
   LDL remnant => 25 2-lysolecithin pool + apoB100 + 110 CDP-diacylglycerol-LD-PI pool + 220 H+ + 425 PC-LD pool + 30 PE-LD pool + 160 SM pool  (lysosome)

12. MAR05239
   25 2-lysolecithin pool + apoB100 + 110 CDP-diacylglycerol-LD-PI pool + 680 cholesterol + 1515 cholesterol-ester pool + 220 H+ + 425 PC-LD pool + 30 PE-LD pool + 160 SM pool => LDL  (endoplasmic reticulum) Closed in the default model.

13. MAR05243
   VLDL remnant => 165 2-lysolecithin pool + apoB100 + 7 apoE + 500 cholesterol + 1645 cholesterol-ester pool + H+ + 2165 PC-LD pool + 185 PE-LD pool + PI pool + 755 SM pool  (lysosome)

14. cholesterol-ester pool formation and breakdown
   cholesterol-ester pool => 0.0004 cholesterol-ester-10,13,16,19-docosa + 0.0004 cholesterol-ester-10,13,16-docosa + 0.0004 cholesterol-ester-10-hepta + 0.0004 cholesterol-ester-11,14,17-eico + 0.0004 cholesterol-ester-11,14-eicosa + 0.0004 cholesterol-ester-11-docose + 0.0004 cholesterol-ester-11-eico + 0.0004 cholesterol-ester-12,15,18,21-tetracosa + 0.0004 cholesterol-ester-13,16,19-doco + 0.0004 cholesterol-ester-13,16-docosa + 0.0004 cholesterol-ester-13-docose + 0.0004 cholesterol-ester-13-eicose + 0.0004 cholesterol-ester-13-octade + 0.0004 cholesterol-ester-15-tetra + 0.0278 cholesterol-ester-4,7,10,13,16,19-doco + 0.0038 cholesterol-ester-4,7,10,13,16-docosa + 0.0116 cholesterol-ester-5,8,11,14,17-eico + 0.0004 cholesterol-ester-5,8,11-eico + 0.0004 cholesterol-ester-5-tetra + 0.0004 cholesterol-ester-6,9,12,15,18,21-tetra + 0.0004 cholesterol-ester-6,9,12,15,18-tetraco + 0.0025 cholesterol-ester-6,9,12,15-octa + 0.0004 cholesterol-ester-6,9-octa + 0.0059 cholesterol-ester-7,10,13,16,19-docosa + 0.0014 cholesterol-ester-7,10,13,16-docosa + 0.0004 cholesterol-ester-7-hexa + 0.0004 cholesterol-ester-7-octade + 0.0004 cholesterol-ester-7-tetrade + 0.0115 cholesterol-ester-8,11,14,17-eico + 0.0004 cholesterol-ester-8,11-eico + 0.0004 cholesterol-ester-9,12,15,18,21-tetra + 0.0004 cholesterol-ester-9,12,15,18-tetraco + 0.0004 cholesterol-ester-9-eicose + 0.0004 cholesterol-ester-9-heptade + 0.0004 cholesterol-ester-9-octa + 0.0004 cholesterol-ester-9-tetrade + 0.1083 cholesterol-ester-arach + 0.025 cholesterol-ester-cis-vac + 0.0215 cholesterol-ester-dihomo-gamma + 0.0004 cholesterol-ester-docosa + 0.0004 cholesterol-ester-eico + 0.0029 cholesterol-ester-gamma-lin + 0.0004 cholesterol-ester-heneico + 0.0004 cholesterol-ester-hepta + 0.0004 cholesterol-ester-hexacosa + 0.0004 cholesterol-ester-hexecose + 0.0004 cholesterol-ester-laur + 0.1915 cholesterol-ester-lin + 0.0084 cholesterol-ester-linolen + 0.0133 cholesterol-ester-myrist + 0.0004 cholesterol-ester-nanode + 0.1545 cholesterol-ester-ol + 0.222 cholesterol-ester-palm + 0.0219 cholesterol-ester-palmn + 0.0004 cholesterol-ester-penta + 0.1498 cholesterol-ester-stea + 0.0004 cholesterol-ester-tetraco + 0.0004 cholesterol-ester-trico + 0.0004 cholesterol-ester-tridec  (lysosome) Closed in the default model.

15. MAR05244
   165 2-lysolecithin pool + apoB100 + 7 apoE + 500 cholesterol + 1645 cholesterol-ester pool + H+ + 2165 PC-LD pool + 185 PE-LD pool + PI pool + 755 SM pool + 10385 TAG-VLDL pool => VLDL  (endoplasmic reticulum) Closed in the default model.

16. MAR05247
   chylomicron remnant => 2-lysolecithin pool + apoB48 + apoE + 2 cholesterol + 3 cholesterol-ester pool + 2 H+ + PC-LD pool + PE-LD pool + PI pool + PS-LD pool + SM pool + 90 TAG-chylomicron pool  (lysosome)

17. MAR09022
   TAG-extraction => 0.5 TAG-chylomicron pool + 0.5 TAG-VLDL pool  (extracellular)

18. 1-acylglycerol-3-phosphate pool formation and breakdown
   1-acylglycerol-3P pool <=> 0.0004 1-acylglycerol-3P-10,13,16,19-doco + 0.0004 1-acylglycerol-3P-10,13,16-docosa + 0.0004 1-acylglycerol-3P-10-heptade + 0.0004 1-acylglycerol-3P-11,14,17-eico + 0.0004 1-acylglycerol-3P-11,14-eicosa + 0.0004 1-acylglycerol-3P-11-docose + 0.0004 1-acylglycerol-3P-11-eico + 0.0004 1-acylglycerol-3P-12,15,18,21-tetra + 0.0004 1-acylglycerol-3P-13,16,19-doco + 0.0004 1-acylglycerol-3P-13,16-docosa + 0.0004 1-acylglycerol-3P-13-docose + 0.0004 1-acylglycerol-3P-13-eicose + 0.0004 1-acylglycerol-3P-13-octade + 0.0004 1-acylglycerol-3P-15-tetra + 0.0278 1-acylglycerol-3P-4,7,10,13,16,19-doco + 0.0038 1-acylglycerol-3P-4,7,10,13,16-docosa + 0.0116 1-acylglycerol-3P-5,8,11,14,17-eico + 0.0004 1-acylglycerol-3P-5,8,11-eico + 0.0004 1-acylglycerol-3P-5-tetrade + 0.0004 1-acylglycerol-3P-6,9,12,15,18,21-tetra + 0.0004 1-acylglycerol-3P-6,9,12,15,18-tetraco + 0.0025 1-acylglycerol-3P-6,9,12,15-octa + 0.0004 1-acylglycerol-3P-6,9-octa + 0.0059 1-acylglycerol-3P-7,10,13,16,19-docosa + 0.0014 1-acylglycerol-3P-7,10,13,16-docosa + 0.0004 1-acylglycerol-3P-7-hexade + 0.0004 1-acylglycerol-3P-7-octade + 0.0004 1-acylglycerol-3P-7-tetrade + 0.0115 1-acylglycerol-3P-8,11,14,17-eico + 0.0004 1-acylglycerol-3P-8,11-eico + 0.0004 1-acylglycerol-3P-9,12,15,18,21-tetra + 0.0004 1-acylglycerol-3P-9,12,15,18-tetraco + 0.0004 1-acylglycerol-3P-9-eicose + 0.0004 1-acylglycerol-3P-9-heptade + 0.0004 1-acylglycerol-3P-9-octade + 0.0004 1-acylglycerol-3P-9-tetrade + 0.1083 1-acylglycerol-3P-arach + 0.025 1-acylglycerol-3P-cis-vac + 0.0215 1-acylglycerol-3P-dihomo-gamma + 0.0004 1-acylglycerol-3P-docosa + 0.0004 1-acylglycerol-3P-eico + 0.0029 1-acylglycerol-3P-gamma-lin + 0.0004 1-acylglycerol-3P-heneico + 0.0004 1-acylglycerol-3P-heptade + 0.0004 1-acylglycerol-3P-hexacosa + 0.0004 1-acylglycerol-3P-hexecose + 0.0004 1-acylglycerol-3P-laur + 0.1915 1-acylglycerol-3P-lin + 0.0084 1-acylglycerol-3P-linolen + 0.0133 1-acylglycerol-3P-myrist + 0.0004 1-acylglycerol-3P-nanode + 0.1545 1-acylglycerol-3P-ol + 0.222 1-acylglycerol-3P-palm + 0.0219 1-acylglycerol-3P-palmn + 0.0004 1-acylglycerol-3P-pentade + 0.1498 1-acylglycerol-3P-stea + 0.0004 1-acylglycerol-3P-tetraco + 0.0004 1-acylglycerol-3P-trico + 0.0004 1-acylglycerol-3P-tridec  (cytosol)

19. MAR00561
   0.0001 1-acylglycerol-3P-10,13,16,19-doco + 0.0001 1-acylglycerol-3P-10,13,16-docosa + 0.0001 1-acylglycerol-3P-10-heptade + 0.0001 1-acylglycerol-3P-11,14,17-eico + 0.0001 1-acylglycerol-3P-11,14-eicosa + 0.0001 1-acylglycerol-3P-11-docose + 0.0001 1-acylglycerol-3P-11-eico + 0.0001 1-acylglycerol-3P-12,15,18,21-tetra + 0.0001 1-acylglycerol-3P-13,16,19-doco + 0.0001 1-acylglycerol-3P-13,16-docosa + 0.0001 1-acylglycerol-3P-13-docose + 0.0001 1-acylglycerol-3P-13-eicose + 0.0001 1-acylglycerol-3P-13-octade + 0.0001 1-acylglycerol-3P-15-tetra + 0.0081 1-acylglycerol-3P-4,7,10,13,16,19-doco + 0.0016 1-acylglycerol-3P-4,7,10,13,16-docosa + 0.0003 1-acylglycerol-3P-5,8,11,14,17-eico + 0.0001 1-acylglycerol-3P-5,8,11-eico + 0.0001 1-acylglycerol-3P-5-tetrade + 0.0001 1-acylglycerol-3P-6,9,12,15,18,21-tetra + 0.0001 1-acylglycerol-3P-6,9,12,15,18-tetraco + 0.0025 1-acylglycerol-3P-6,9,12,15-octa + 0.0001 1-acylglycerol-3P-6,9-octa + 0.0018 1-acylglycerol-3P-7,10,13,16,19-docosa + 0.0032 1-acylglycerol-3P-7,10,13,16-docosa + 0.0229 1-acylglycerol-3P-7-hexade + 0.0001 1-acylglycerol-3P-7-octade + 0.0001 1-acylglycerol-3P-7-tetrade + 0.0001 1-acylglycerol-3P-8,11,14,17-eico + 0.0001 1-acylglycerol-3P-8,11-eico + 0.0001 1-acylglycerol-3P-9,12,15,18,21-tetra + 0.0001 1-acylglycerol-3P-9,12,15,18-tetraco + 0.0001 1-acylglycerol-3P-9-eicose + 0.0001 1-acylglycerol-3P-9-heptade + 0.0001 1-acylglycerol-3P-9-octade + 0.0001 1-acylglycerol-3P-9-tetrade + 0.0521 1-acylglycerol-3P-arach + 0.0217 1-acylglycerol-3P-cis-vac + 0.0023 1-acylglycerol-3P-dihomo-gamma + 0.0001 1-acylglycerol-3P-docosa + 0.0001 1-acylglycerol-3P-eico + 0.003 1-acylglycerol-3P-gamma-lin + 0.0001 1-acylglycerol-3P-heneico + 0.0001 1-acylglycerol-3P-heptade + 0.0001 1-acylglycerol-3P-hexacosa + 0.0001 1-acylglycerol-3P-hexecose + 0.0001 1-acylglycerol-3P-laur + 0.281 1-acylglycerol-3P-lin + 0.0119 1-acylglycerol-3P-linolen + 0.0024 1-acylglycerol-3P-myrist + 0.0001 1-acylglycerol-3P-nanode + 0.4226 1-acylglycerol-3P-ol + 0.12 1-acylglycerol-3P-palm + 0.0001 1-acylglycerol-3P-palmn + 0.0001 1-acylglycerol-3P-pentade + 0.0384 1-acylglycerol-3P-stea + 0.0001 1-acylglycerol-3P-tetraco + 0.0001 1-acylglycerol-3P-trico + 0.0001 1-acylglycerol-3P-tridec => 1-acylglycerol-3P-bile-PC pool  (cytosol)
   Evidence: PMID 3111757

20. acyl-CoA pool formation and breakdown
   acyl-CoA pool => 0.0004 (10Z)-heptadecenoyl-CoA + 0.0004 (11Z)-docosenoyl-CoA + 0.0004 (11Z)-eicosenoyl-CoA + 0.0004 (11Z,14Z)-eicosadienoyl-CoA + 0.0004 (11Z,14Z,17Z)-eicosatrienoyl-CoA + 0.0004 (13Z)-docosenoyl-CoA + 0.0004 (13Z)-eicosenoyl-CoA + 0.0004 (13Z)-octadecenoyl-CoA + 0.0004 (13Z,16Z)-docosadienoyl-CoA + 0.0004 (15Z)-tetracosenoyl-CoA + 0.0038 (4Z,7Z,10Z,13Z,16Z)-docosapentaenoyl-CoA + 0.0278 (4Z,7Z,10Z,13Z,16Z,19Z)-docosahexaenoyl-CoA + 0.0004 (5Z,8Z,11Z)-eicosatrienoyl-CoA + 0.0116 (5Z,8Z,11Z,14Z,17Z)-eicosapentaenoyl-CoA + 0.0004 (6Z,9Z)-octadecadienoyl-CoA + 0.0025 (6Z,9Z,12Z,15Z)-octadecatetraenoyl-CoA + 0.0004 (6Z,9Z,12Z,15Z,18Z)-tetracosapentaenoyl-CoA + 0.0004 (6Z,9Z,12Z,15Z,18Z,21Z)-tetracosahexaenoyl-CoA + 0.0004 (7Z)-octadecenoyl-CoA + 0.0004 (7Z)-tetradecenoyl-CoA + 0.0014 (7Z,10Z,13Z,16Z)-docosatetraenoyl-CoA + 0.0059 (7Z,10Z,13Z,16Z,19Z)-docosapentaenoyl-CoA + 0.0004 (8Z,11Z)-eicosadienoyl-CoA + 0.0115 (8Z,11Z,14Z,17Z)-eicosatetraenoyl-CoA + 0.0004 (9E)-octadecenoyl-CoA + 0.0004 (9E)-tetradecenoyl-CoA + 0.0004 (9Z,12Z,15Z,18Z)-tetracosatetraenoyl-CoA + 0.0004 (9Z,12Z,15Z,18Z,21Z)-tetracosapentaenoyl-CoA + 0.0004 10,13,16,19-docosatetraenoyl-CoA + 0.0004 10,13,16-docosatrienoyl-CoA + 0.0004 12,15,18,21-tetracosatetraenoyl-CoA + 0.0004 13,16,19-docosatrienoyl-CoA + 0.0004 5-tetradecenoyl-CoA + 0.0004 7-hexadecenoyl-CoA + 0.0004 9-eicosenoyl-CoA + 0.0004 9-heptadecenoyl-CoA + 0.1083 arachidonyl-CoA + 0.025 cis-vaccenoyl-CoA + 0.0215 dihomo-gamma-linolenoyl-CoA + 0.0004 docosanoyl-CoA + 0.0004 eicosanoyl-CoA + 0.0029 gamma-linolenoyl-CoA + 0.0004 heneicosanoyl-CoA + 0.0004 heptadecanoyl-CoA + 0.0004 hexacosanoyl-CoA + 0.0004 hexacosenoyl-CoA + 0.0004 lauroyl-CoA + 0.0084 linolenoyl-CoA + 0.1915 linoleoyl-CoA + 0.0133 myristoyl-CoA + 0.0004 nonadecanoyl-CoA + 0.1545 oleoyl-CoA + 0.0219 palmitoleoyl-CoA + 0.222 palmitoyl-CoA + 0.0004 pentadecanoyl-CoA + 0.1498 stearoyl-CoA + 0.0004 tetracosanoyl-CoA + 0.0004 tricosanoyl-CoA + 0.0004 tridecanoyl-CoA  (cytosol) Closed in the default model.

21. MAR00553
   0.0001 (10Z)-heptadecenoyl-CoA + 0.0001 (11Z)-docosenoyl-CoA + 0.0001 (11Z)-eicosenoyl-CoA + 0.0001 (11Z,14Z)-eicosadienoyl-CoA + 0.0001 (11Z,14Z,17Z)-eicosatrienoyl-CoA + 0.0001 (13Z)-docosenoyl-CoA + 0.0001 (13Z)-eicosenoyl-CoA + 0.0001 (13Z)-octadecenoyl-CoA + 0.0001 (13Z,16Z)-docosadienoyl-CoA + 0.0001 (15Z)-tetracosenoyl-CoA + 0.0016 (4Z,7Z,10Z,13Z,16Z)-docosapentaenoyl-CoA + 0.0081 (4Z,7Z,10Z,13Z,16Z,19Z)-docosahexaenoyl-CoA + 0.0001 (5Z,8Z,11Z)-eicosatrienoyl-CoA + 0.0003 (5Z,8Z,11Z,14Z,17Z)-eicosapentaenoyl-CoA + 0.0001 (6Z,9Z)-octadecadienoyl-CoA + 0.0025 (6Z,9Z,12Z,15Z)-octadecatetraenoyl-CoA + 0.0001 (6Z,9Z,12Z,15Z,18Z)-tetracosapentaenoyl-CoA + 0.0001 (6Z,9Z,12Z,15Z,18Z,21Z)-tetracosahexaenoyl-CoA + 0.0001 (7Z)-octadecenoyl-CoA + 0.0001 (7Z)-tetradecenoyl-CoA + 0.0032 (7Z,10Z,13Z,16Z)-docosatetraenoyl-CoA + 0.0018 (7Z,10Z,13Z,16Z,19Z)-docosapentaenoyl-CoA + 0.0001 (8Z,11Z)-eicosadienoyl-CoA + 0.0001 (8Z,11Z,14Z,17Z)-eicosatetraenoyl-CoA + 0.0001 (9E)-octadecenoyl-CoA + 0.0001 (9E)-tetradecenoyl-CoA + 0.0001 (9Z,12Z,15Z,18Z)-tetracosatetraenoyl-CoA + 0.0001 (9Z,12Z,15Z,18Z,21Z)-tetracosapentaenoyl-CoA + 0.0001 10,13,16,19-docosatetraenoyl-CoA + 0.0001 10,13,16-docosatrienoyl-CoA + 0.0001 12,15,18,21-tetracosatetraenoyl-CoA + 0.0001 13,16,19-docosatrienoyl-CoA + 0.0001 5-tetradecenoyl-CoA + 0.0229 7-hexadecenoyl-CoA + 0.0001 9-eicosenoyl-CoA + 0.0001 9-heptadecenoyl-CoA + 0.0521 arachidonyl-CoA + 0.0217 cis-vaccenoyl-CoA + 0.0023 dihomo-gamma-linolenoyl-CoA + 0.0001 docosanoyl-CoA + 0.0001 eicosanoyl-CoA + 0.003 gamma-linolenoyl-CoA + 0.0001 heneicosanoyl-CoA + 0.0001 heptadecanoyl-CoA + 0.0001 hexacosanoyl-CoA + 0.0001 hexacosenoyl-CoA + 0.0001 lauroyl-CoA + 0.0119 linolenoyl-CoA + 0.281 linoleoyl-CoA + 0.0024 myristoyl-CoA + 0.0001 nonadecanoyl-CoA + 0.4226 oleoyl-CoA + 0.0001 palmitoleoyl-CoA + 0.12 palmitoyl-CoA + 0.0001 pentadecanoyl-CoA + 0.0384 stearoyl-CoA + 0.0001 tetracosanoyl-CoA + 0.0001 tricosanoyl-CoA + 0.0001 tridecanoyl-CoA => acyl-CoA-bile-PC pool  (cytosol)
   Evidence: PMID 3111757

22. cholesterol-ester pool formation and breakdown
   cholesterol-ester pool <=> 0.0004 cholesterol-ester-10,13,16,19-docosa + 0.0004 cholesterol-ester-10,13,16-docosa + 0.0004 cholesterol-ester-10-hepta + 0.0004 cholesterol-ester-11,14,17-eico + 0.0004 cholesterol-ester-11,14-eicosa + 0.0004 cholesterol-ester-11-docose + 0.0004 cholesterol-ester-11-eico + 0.0004 cholesterol-ester-12,15,18,21-tetracosa + 0.0004 cholesterol-ester-13,16,19-doco + 0.0004 cholesterol-ester-13,16-docosa + 0.0004 cholesterol-ester-13-docose + 0.0004 cholesterol-ester-13-eicose + 0.0004 cholesterol-ester-13-octade + 0.0004 cholesterol-ester-15-tetra + 0.0278 cholesterol-ester-4,7,10,13,16,19-doco + 0.0038 cholesterol-ester-4,7,10,13,16-docosa + 0.0116 cholesterol-ester-5,8,11,14,17-eico + 0.0004 cholesterol-ester-5,8,11-eico + 0.0004 cholesterol-ester-5-tetra + 0.0004 cholesterol-ester-6,9,12,15,18,21-tetra + 0.0004 cholesterol-ester-6,9,12,15,18-tetraco + 0.0025 cholesterol-ester-6,9,12,15-octa + 0.0004 cholesterol-ester-6,9-octa + 0.0059 cholesterol-ester-7,10,13,16,19-docosa + 0.0014 cholesterol-ester-7,10,13,16-docosa + 0.0004 cholesterol-ester-7-hexa + 0.0004 cholesterol-ester-7-octade + 0.0004 cholesterol-ester-7-tetrade + 0.0115 cholesterol-ester-8,11,14,17-eico + 0.0004 cholesterol-ester-8,11-eico + 0.0004 cholesterol-ester-9,12,15,18,21-tetra + 0.0004 cholesterol-ester-9,12,15,18-tetraco + 0.0004 cholesterol-ester-9-eicose + 0.0004 cholesterol-ester-9-heptade + 0.0004 cholesterol-ester-9-octa + 0.0004 cholesterol-ester-9-tetrade + 0.1083 cholesterol-ester-arach + 0.025 cholesterol-ester-cis-vac + 0.0215 cholesterol-ester-dihomo-gamma + 0.0004 cholesterol-ester-docosa + 0.0004 cholesterol-ester-eico + 0.0029 cholesterol-ester-gamma-lin + 0.0004 cholesterol-ester-heneico + 0.0004 cholesterol-ester-hepta + 0.0004 cholesterol-ester-hexacosa + 0.0004 cholesterol-ester-hexecose + 0.0004 cholesterol-ester-laur + 0.1915 cholesterol-ester-lin + 0.0084 cholesterol-ester-linolen + 0.0133 cholesterol-ester-myrist + 0.0004 cholesterol-ester-nanode + 0.1545 cholesterol-ester-ol + 0.222 cholesterol-ester-palm + 0.0219 cholesterol-ester-palmn + 0.0004 cholesterol-ester-penta + 0.1498 cholesterol-ester-stea + 0.0004 cholesterol-ester-tetraco + 0.0004 cholesterol-ester-trico + 0.0004 cholesterol-ester-tridec  (endoplasmic reticulum)

23. MAR00031
   0.19 1,2-diacylglycerol-LD-TAG pool + 0.0014 1-acyl-PE pool + 0.0024 1-radyl-2-acyl-sn-glycero-3-phosphocholine + 0.0006 2-lysolecithin pool + 0.005 cholesterol + 0.34 cholesterol-ester pool + 0.0008 O-1-alk-1-enyl-2-acyl-sn-glycero-3-phosphoethanolamine + 0.0092 PC-LD pool + 0.0034 PE-LD pool + 0.0016 PI pool + 0.0002 PS-LD pool + 0.0004 SM pool + 0.44 TAG-LD pool + 0.005 fatty acid pool => lipid droplet  (cytosol)
   Genes: PLIN3 or FITM1 or PLIN2 or PLIN1 or PLIN4 or BSCL2 or CIDEA or FITM2

24. MAR00032
   lipid droplet => 0.19 1,2-diacylglycerol-LD-TAG pool + 0.0014 1-acyl-PE pool + 0.0024 1-radyl-2-acyl-sn-glycero-3-phosphocholine + 0.0006 2-lysolecithin pool + 0.005 cholesterol + 0.34 cholesterol-ester pool + 0.0008 O-1-alk-1-enyl-2-acyl-sn-glycero-3-phosphoethanolamine + 0.0092 PC-LD pool + 0.0034 PE-LD pool + 0.0016 PI pool + 0.0002 PS-LD pool + 0.0004 SM pool + 0.44 TAG-LD pool + 0.005 fatty acid pool  (cytosol)
   Genes: PRKACA or PRKACB or PRKACG or FABP4 or PPP1CA or PPP1CC or PPP1CB

25. Fatty acid pool formation and breakdown
   fatty acid pool => 0.0004 (10Z)-heptadecenoic acid + 0.0004 (11Z,14Z)-eicosadienoic acid + 0.0004 (11Z,14Z,17Z)-eicosatrienoic acid + 0.0004 (13Z)-eicosenoic acid + 0.0004 (13Z)-octadecenoic acid + 0.0004 (13Z,16Z)-docosadienoic acid + 0.0038 (4Z,7Z,10Z,13Z,16Z)-DPA + 0.0004 (6Z,9Z)-octadecadienoic acid + 0.0004 (6Z,9Z,12Z,15Z,18Z)-TPA + 0.0004 (6Z,9Z,12Z,15Z,18Z,21Z)-THA + 0.0004 (7Z)-octadecenoic acid + 0.0004 (7Z)-tetradecenoic acid + 0.0004 (9E)-tetradecenoic acid + 0.0004 (9Z,12Z,15Z,18Z)-TTA + 0.0004 (9Z,12Z,15Z,18Z,21Z)-TPA + 0.0004 10,13,16,19-docosatetraenoic acid + 0.0004 10,13,16-docosatriynoic acid + 0.0004 12,15,18,21-tetracosatetraenoic acid + 0.0004 13,16,19-docosatrienoic acid + 0.0004 7-palmitoleic acid + 0.0004 8,11-eicosadienoic acid + 0.0004 9-eicosenoic acid + 0.0004 9-heptadecylenic acid + 0.0014 adrenic acid + 0.1083 arachidonate + 0.0004 behenic acid + 0.0004 cerotic acid + 0.0004 cis-cetoleic acid + 0.0004 cis-erucic acid + 0.0004 cis-gondoic acid + 0.025 cis-vaccenic acid + 0.0278 DHA + 0.0215 dihomo-gamma-linolenate + 0.0059 DPA + 0.0004 eicosanoate + 0.0004 elaidate + 0.0116 EPA + 0.0029 gamma-linolenate + 0.0004 henicosanoic acid + 0.0004 lauric acid + 0.0004 lignocerate + 0.1915 linoleate + 0.0084 linolenate + 0.0004 margaric acid + 0.0004 mead acid + 0.0133 myristic acid + 0.0004 nervonic acid + 0.0004 nonadecylic acid + 0.1545 oleate + 0.0115 omega-3-arachidonic acid + 0.222 palmitate + 0.0219 palmitolate + 0.0004 pentadecylic acid + 0.0004 physeteric acid + 0.1498 stearate + 0.0025 stearidonic acid + 0.0004 tricosanoic acid + 0.0004 tridecylic acid + 0.0004 ximenic acid  (cytosol) Closed in the default model.

Subsystem: Pool reactions